# Pyrimidine metabolism - Arsenophonus apicola aApi_AU
KEGG pathway aapc00240
Organism: Arsenophonus apicola aApi_AU (Prokaryotes > Bacteria > Enterobacteria > Arsenophonus)
Genes are placed on KEGG's reference pathway by orthology. The organism may not use every step.
Only part of this genome's gene assignments is listed here.
Class: Metabolism > Nucleotide metabolism

De novo pyrimidine biosynthesis, glutamine (+ PRPP) => UMP (module M00051, complete in this genome)
1) L-Glutamine => Carbamoyl phosphate. 2 ATP + L-Glutamine + HCO3- + H2O <=> 2 ADP + Orthophosphate + L-Glutamate + Carbamoyl phosphate (R00575, EC 6.3.5.5). Catalysed by carbamoyl-phosphate synthase large subunit: carB (QG404_04210); carbamoyl-phosphate synthase small subunit: carA (QG404_04205).
2) Carbamoyl phosphate => N-Carbamoyl-L-aspartate. Carbamoyl phosphate + L-Aspartate <=> Orthophosphate + N-Carbamoyl-L-aspartate (R01397, EC 2.1.3.2). Catalysed by aspartate carbamoyltransferase catalytic subunit: pyrB (QG404_02650); aspartate carbamoyltransferase regulatory subunit: pyrI (QG404_02645).
3) N-Carbamoyl-L-aspartate <=> (S)-Dihydroorotate. (S)-Dihydroorotate + H2O <=> N-Carbamoyl-L-aspartate (R01993, EC 3.5.2.3). Catalysed by dihydroorotase: pyrC (QG404_09940), QG404_13065.
4) (S)-Dihydroorotate <=> Orotate. (S)-Dihydroorotate + Quinone <=> Orotate + Hydroquinone (R01868, EC 1.3.5.2). Catalysed by dihydroorotate dehydrogenase: pyrD (QG404_10145).
5) Orotate + 5-Phospho-alpha-D-ribose 1-diphosphate <=> Orotidine 5'-phosphate. Orotidine 5'-phosphate + Diphosphate <=> Orotate + 5-Phospho-alpha-D-ribose 1-diphosphate (R01870, EC 2.4.2.10). Catalysed by orotate phosphoribosyltransferase: pyrE (QG404_01725).
6) Orotidine 5'-phosphate => UMP. Orotidine 5'-phosphate <=> UMP + CO2 (R00965, EC 4.1.1.23). Catalysed by orotidine-5'-phosphate decarboxylase: pyrF (QG404_08340).

Pyrimidine deoxyribonucleotide biosynthesis, UDP => dTTP (module M00938, complete in this genome)
1) UDP => dUDP. dUDP + Thioredoxin disulfide + H2O <=> Thioredoxin + UDP (R02018, EC 1.17.4.1). Catalysed by ribonucleoside-diphosphate reductase alpha chain: nrdA (QG404_06770), nrdE (QG404_10925); ribonucleoside-diphosphate reductase beta chain: nrdB (QG404_06765), nrdF (QG404_10930).
2) dUDP <=> dUTP. ATP + dUDP <=> ADP + dUTP (R02331, EC 2.7.4.6). Catalysed by nucleoside-diphosphate kinase: ndk (QG404_05870).
3) dUTP => dUMP. dUTP + H2O <=> dUMP + Diphosphate (R02100, EC 3.6.1.23). Catalysed by dUTP diphosphatase: dut (QG404_01715).
4) dUMP => dTMP. dUMP + 5,10-Methylenetetrahydrofolate <=> Dihydrofolate + dTMP (R02101, EC 2.1.1.45). Catalysed by thymidylate synthase: QG404_03600.
5) dTMP => dTDP. ATP + dTMP <=> ADP + dTDP (R02094, EC 2.7.4.9). Catalysed by dTMP kinase: tmk (QG404_07010).
6) dTDP <=> dTTP. ATP + dTDP <=> ADP + dTTP (R02093, EC 2.7.4.6). Catalysed by nucleoside-diphosphate kinase: ndk.

Pyrimidine ribonucleotide biosynthesis, UMP => UDP/UTP,CDP/CTP (module M00052, complete in this genome)
1) UMP <=> UDP. ATP + UMP <=> ADP + UDP (R00158, EC 2.7.4.22). Catalysed by uridylate kinase: pyrH (QG404_03755).
2) UDP <=> UTP. ATP + UDP <=> ADP + UTP (R00156, EC 2.7.4.6). Catalysed by nucleoside-diphosphate kinase: ndk.
3) UTP => CTP. ATP + UTP + Ammonia <=> ADP + Orthophosphate + CTP (R00571, EC 6.3.4.2). Catalysed by CTP synthase: pyrG (QG404_11760). Alternatively: ATP + UTP + L-Glutamine + H2O <=> ADP + Orthophosphate + CTP + L-Glutamate (R00573, EC 6.3.4.2). Catalysed by CTP synthase: pyrG.
4) CTP <=> CDP. ATP + CDP <=> ADP + CTP (R00570, EC 2.7.4.6). Catalysed by nucleoside-diphosphate kinase: ndk.

Deoxyribonucleotide biosynthesis, ADP/GDP/CDP/UDP => dATP/dGTP/dCTP/dUTP (module M00053, complete in this genome)
1) ADP => dADP. dADP + Thioredoxin disulfide + H2O <=> Thioredoxin + ADP (R02017, EC 1.17.4.1). Catalysed by ribonucleoside-diphosphate reductase alpha chain: nrdA, nrdE; ribonucleoside-diphosphate reductase beta chain: nrdB, nrdF.
2) dADP => dATP. ATP + dADP <=> ADP + dATP (R01137, EC 2.7.4.6). Catalysed by nucleoside-diphosphate kinase: ndk.
3) New starting compound: GDP => dGDP. dGDP + Thioredoxin disulfide + H2O <=> GDP + Thioredoxin (R02019, EC 1.17.4.1). Catalysed by ribonucleoside-diphosphate reductase alpha chain: nrdA, nrdE; ribonucleoside-diphosphate reductase beta chain: nrdB, nrdF.
4) dGDP => dGTP. ATP + dGDP <=> ADP + dGTP (R01857, EC 2.7.4.6). Catalysed by nucleoside-diphosphate kinase: ndk.
5) New starting compound: CDP => dCDP. dCDP + Thioredoxin disulfide + H2O <=> Thioredoxin + CDP (R02024, EC 1.17.4.1). Catalysed by ribonucleoside-diphosphate reductase alpha chain: nrdA, nrdE; ribonucleoside-diphosphate reductase beta chain: nrdB, nrdF.
6) dCDP <=> dCTP. ATP + dCDP <=> ADP + dCTP (R02326, EC 2.7.4.6). Catalysed by nucleoside-diphosphate kinase: ndk.
7) New starting compound: UDP => dUDP. Reaction R02018 (nrdA, nrdE, nrdB, nrdF), as in step 1 of module M00938.
8) dUDP <=> dUTP. Reaction R02331 (ndk), as in step 2 of module M00938.

Further reactions
* 5,6-Dihydrouracil <=> 3-Ureidopropionate. 5,6-Dihydrouracil + H2O <=> 3-Ureidopropionate (R02269, EC 3.5.2.2). Catalysed by dihydropyrimidinase: hydA (QG404_03015).
* (R)-5,6-Dihydrothymine <=> (R)-3-Ureidoisobutyrate. (R)-5,6-Dihydrothymine + H2O <=> (R)-3-Ureidoisobutyrate (R03055, EC 3.5.2.2). Catalysed by dihydropyrimidinase: hydA.
* 3-Oxopropanoate => 3-Hydroxypropanoate. 3-Hydroxypropanoate + NADP+ <=> 3-Oxopropanoate + NADPH + H+ (R09289, EC 1.1.1.-). Catalysed by 3-hydroxy acid dehydrogenase / malonic semialdehyde reductase: ydfG (QG404_08465).
* Uracil => UMP. UMP + Diphosphate <=> Uracil + 5-Phospho-alpha-D-ribose 1-diphosphate (R00966, EC 2.4.2.9). Catalysed by uracil phosphoribosyltransferase: upp (QG404_07690).
* UMP => Uridine. UMP + H2O <=> Uridine + Orthophosphate (R00963, EC 3.1.3.5). Catalysed by 5'/3'-nucleotidase: surE (QG404_12115); 5'-nucleotidase / UDP-sugar diphosphatase: ushA (QG404_04550).
* Uridine => UMP. ATP + Uridine <=> ADP + UMP (R00964, EC 2.7.1.48). Catalysed by uridine kinase: udk (QG404_09385).
* UMP => Uracil. UMP + H2O <=> Uracil + D-Ribose 5-phosphate (R12955, EC 3.2.2.10). Catalysed by pyrimidine/purine-5'-nucleotide nucleosidase: ppnN (QG404_03700).
* Uridine => UMP. UTP + Uridine <=> UDP + UMP (R00967). Catalysed by uridine kinase: udk.
* Uridine => UMP. GTP + Uridine <=> GDP + UMP (R00968, EC 2.7.1.48). Catalysed by uridine kinase: udk.
* Uridine => UMP. ITP + Uridine <=> IDP + UMP (R00970). Catalysed by uridine kinase: udk.
* Uridine => UMP. dGTP + Uridine <=> dGDP + UMP (R01880). Catalysed by uridine kinase: udk.
* Uridine => UMP. dTTP + Uridine <=> dTDP + UMP (R02097). Catalysed by uridine kinase: udk.
* Uridine => UMP. dCTP + Uridine <=> dCDP + UMP (R02327). Catalysed by uridine kinase: udk.
* Uridine => UMP. dUTP + Uridine <=> dUDP + UMP (R02332). Catalysed by uridine kinase: udk.
* dUMP => dUDP. ATP + dUMP <=> ADP + dUDP (R02098, EC 2.7.4.9). Catalysed by dTMP kinase: tmk.
* dUMP => Deoxyuridine. dUMP + H2O <=> Deoxyuridine + Orthophosphate (R02102, EC 3.1.3.5, 3.1.3.89). Catalysed by 5'/3'-nucleotidase: surE; 5'-deoxynucleotidase: yfbR (QG404_06630); 5'-nucleotidase / UDP-sugar diphosphatase: ushA.
* Deoxyuridine => dUMP. ATP + Deoxyuridine <=> ADP + dUMP (R02099, EC 2.7.1.21). Catalysed by thymidine kinase: QG404_08200.
* dTMP => Thymidine. dTMP + H2O <=> Thymidine + Orthophosphate (R01569, EC 3.1.3.5, 3.1.3.89). Catalysed by 5'/3'-nucleotidase: surE; 5'-deoxynucleotidase: yfbR; 5'-nucleotidase / UDP-sugar diphosphatase: ushA.
* Thymidine => dTMP. ATP + Thymidine <=> ADP + dTMP (R01567, EC 2.7.1.21). Catalysed by thymidine kinase: QG404_08200.
* dTMP => Thymine. dTMP + H2O <=> Thymine + 2-Deoxy-D-ribose 1-phosphate (R12956, EC 3.2.2.10). Catalysed by pyrimidine/purine-5'-nucleotide nucleosidase: ppnN.
* dTTP => dTMP. dTTP + H2O <=> dTMP + Diphosphate (R11323, EC 3.6.1.9). Catalysed by nucleoside triphosphate diphosphatase: mazG (QG404_11765).
* UTP => UMP. UTP + H2O <=> UMP + Diphosphate (R00662, EC 3.6.1.9). Catalysed by nucleoside triphosphate diphosphatase: mazG.
* UTP => dUTP. UTP + Formate <=> dUTP + CO2 + H2O (R11635, EC 1.1.98.6). Catalysed by ribonucleoside-triphosphate reductase (formate): nrdD (QG404_02635).
* CTP => CMP. CTP + H2O <=> CMP + Diphosphate (R00515, EC 3.6.1.9). Catalysed by nucleoside triphosphate diphosphatase: mazG.
* CMP => Cytosine. CMP + H2O <=> Cytosine + D-Ribose 5-phosphate (R00510, EC 3.2.2.10). Catalysed by pyrimidine/purine-5'-nucleotide nucleosidase: ppnN.
* Cytidine => CMP. ATP + Cytidine <=> ADP + CMP (R00513, EC 2.7.1.48). Catalysed by uridine kinase: udk.
* CMP => Cytidine. CMP + H2O <=> Cytidine + Orthophosphate (R00511, EC 3.1.3.5). Catalysed by 5'/3'-nucleotidase: surE; 5'-nucleotidase / UDP-sugar diphosphatase: ushA.
* Cytidine => CMP. UTP + Cytidine <=> UDP + CMP (R00516). Catalysed by uridine kinase: udk.
* CMP <=> CDP. ATP + CMP <=> ADP + CDP (R00512, EC 2.7.4.25). Catalysed by CMP/dCMP kinase: cmk (QG404_10255).
* dCMP => Deoxycytidine. dCMP + H2O <=> Deoxycytidine + Orthophosphate (R01664, EC 3.1.3.5, 3.1.3.89). Catalysed by 5'/3'-nucleotidase: surE; 5'-deoxynucleotidase: yfbR; 5'-nucleotidase / UDP-sugar diphosphatase: ushA.
* dCMP <=> dCDP. ATP + dCMP <=> ADP + dCDP (R01665, EC 2.7.4.25). Catalysed by CMP/dCMP kinase: cmk.
* 2'-Deoxy-5-hydroxymethylcytidine-5'-diphosphate => 2'-Deoxy-5-hydroxymethylcytidine-5'-triphosphate. 2'-Deoxy-5-hydroxymethylcytidine-5'-diphosphate + ATP <=> 2'-Deoxy-5-hydroxymethylcytidine-5'-triphosphate + ADP (R00139, EC 2.7.4.6). Catalysed by nucleoside-diphosphate kinase: ndk.
* dCTP => dUTP. dCTP + H2O <=> dUTP + Ammonia (R02325, EC 3.5.4.13). Catalysed by dCTP deaminase: dcd (QG404_09380).
* Cytidine => CMP. GTP + Cytidine <=> GDP + CMP (R00517, EC 2.7.1.48). Catalysed by uridine kinase: udk.
* Cytidine => CMP. dATP + Cytidine <=> dADP + CMP (R01548). Catalysed by uridine kinase: udk.
* Cytidine => CMP. dGTP + Cytidine <=> dGDP + CMP (R02091). Catalysed by uridine kinase: udk.
* Cytidine => CMP. dCTP + Cytidine <=> dCDP + CMP (R02371). Catalysed by uridine kinase: udk.
* Cytidine => CMP. dUTP + Cytidine <=> dUDP + CMP (R02372). Catalysed by uridine kinase: udk.
* CTP => dCTP. CTP + Formate <=> dCTP + CO2 + H2O (R11636, EC 1.1.98.6). Catalysed by ribonucleoside-triphosphate reductase (formate): nrdD.
* 3'-UMP => Uridine. 3'-UMP + H2O <=> Uridine + Orthophosphate (R01877, EC 3.1.3.6). Catalysed by 5'/3'-nucleotidase: surE.
* 3'-CMP => Cytidine. 3'-CMP + H2O <=> Cytidine + Orthophosphate (R02370, EC 3.1.3.6). Catalysed by 5'/3'-nucleotidase: surE.

Modules complete in this genome
* De novo pyrimidine biosynthesis, glutamine (+ PRPP) => UMP (M00051)
* Pyrimidine ribonucleotide biosynthesis, UMP => UDP/UTP,CDP/CTP (M00052)
* Deoxyribonucleotide biosynthesis, ADP/GDP/CDP/UDP => dATP/dGTP/dCTP/dUTP (M00053)
* Pyrimidine deoxyribonucleotide biosynthesis, UDP => dTTP (M00938)
